Pathway: Carbapenem biosynthesis - Haemophilus influenzae KR494 (serotype f)
KEGG pathway hik00332
Organism: Haemophilus influenzae KR494 (serotype f) (Prokaryotes > Bacteria > other Gammaproteobacteria > Haemophilus)
Genes are placed on KEGG's reference pathway by orthology. The organism may not use every step.
Class: Metabolism > Biosynthesis of other secondary metabolites

Carbapenems are broad-spectrum beta-lactam antibiotics, which are often considered as the antibiotics of last resort. A naturally occurring carbapenem, thienamycin, was first discovered in Streptomyces cattleya. This diagram shows how a simple carbapenem, carbapenem-3-carboxylate, is synthesized from malonyl-CoA and pyrroline-5-carboxylate. For structurally complex carbapenems, such as thienamycin, olivanic acid, epi-thienamycin and carbapenems of the OA-6129 group, uncertainty remains about the mechanism and timing for the inversion of the C-5 carbapenam bridgehead, the desaturation of the C-2/C-3 bond and the attachment of the C-2 and C-6 side chains.

Reactions:
L-Glutamate => L-Glutamyl 5-phosphate. ATP + L-Glutamate <=> ADP + L-Glutamyl 5-phosphate (R00239, EC 2.7.2.11). Catalysed by glutamate 5-kinase: proB (HifGL_000528).
L-Glutamyl 5-phosphate => L-Glutamate 5-semialdehyde. L-Glutamate 5-semialdehyde + Orthophosphate + NADP+ <=> L-Glutamyl 5-phosphate + NADPH + H+ (R03313, EC 1.2.1.41). Catalysed by glutamate-5-semialdehyde dehydrogenase: proA (HifGL_000944).
